A KEGG organism pathway
Organism: Psychrobacter raelei (Prokaryotes > Bacteria > other Gammaproteobacteria > Psychrobacter)
Derived from the reference map by orthology, which does not show that the pathway is active here.
Only part of this genome's gene assignments is listed here. (part 4 of 4)

## Further reactions
  L-erythro-4-Hydroxyglutamate <=> L-1-Pyrroline-3-hydroxy-5-carboxylate. L-1-Pyrroline-3-hydroxy-5-carboxylate + NADP+ + 2 H2O <=> L-erythro-4-Hydroxyglutamate + NADPH + H+ (R04445, EC 1.2.1.88). Catalysed by RHH-type transcriptional regulator, proline utilization regulon repressor / proline dehydrogenase / delta 1-pyrroline-5-carboxylate dehydrogenase: putA.
  L-erythro-4-Hydroxyglutamate <=> L-4-Hydroxyglutamate semialdehyde. L-erythro-4-Hydroxyglutamate + NADH + H+ <=> L-4-Hydroxyglutamate semialdehyde + NAD+ + H2O (R05051, EC 1.2.1.88). Catalysed by RHH-type transcriptional regulator, proline utilization regulon repressor / proline dehydrogenase / delta 1-pyrroline-5-carboxylate dehydrogenase: putA.
  Acetaldehyde <=> Acetate. Acetaldehyde + NADP+ + H2O <=> Acetate + NADPH + H+ (R00711, EC 1.2.1.-). Catalysed by aldehyde dehydrogenase: adh (MN210_07855).
  Pyruvate <=> Acetyl-CoA. Pyruvate + CoA + NAD+ <=> Acetyl-CoA + CO2 + NADH + H+ (R00209, EC 1.2.1.104). Catalysed by pyruvate dehydrogenase E1 component: aceE (MN210_09170); pyruvate dehydrogenase E2 component (dihydrolipoyllysine-residue acetyltransferase): MN210_09165.
  Pyruvate <=> (R)-Lactate. (R)-Lactate + NAD+ <=> Pyruvate + NADH + H+ (R00704, EC 1.1.1.28). Catalysed by D-lactate dehydrogenase (quinone): dld (MN210_10080).
  D-Alanine <=> D-Alanyl-D-alanine. ATP + 2 D-Alanine <=> ADP + Orthophosphate + D-Alanyl-D-alanine (R01150, EC 6.3.2.4). Catalysed by D-alanine-D-alanine ligase: MN210_03645.
  Pyruvate <=> (R)-Lactate. (R)-Lactate + Quinone <=> Pyruvate + Hydroquinone (R11591, EC 1.1.5.12). Catalysed by D-lactate dehydrogenase (quinone): dld.
  Oxaloacetate <=> L-Aspartate. L-Aspartate + H2O + Oxygen <=> Oxaloacetate + Ammonia + Hydrogen peroxide (R00357, EC 1.4.3.16). Catalysed by L-aspartate oxidase: nadB.
  2-Oxoglutarate <=> Succinyl-CoA. 2-Oxoglutarate + CoA + NAD+ <=> Succinyl-CoA + CO2 + NADH + H+ (R08549, EC 1.2.1.105). Catalysed by 2-oxoglutarate dehydrogenase E2 component (dihydrolipoamide succinyltransferase): odhB.
  2-Hydroxy-2,4-pentadienoate <=> 2-Hydroxy-6-oxo-octa-2,4-dienoate. 2-Hydroxy-6-oxo-octa-2,4-dienoate + H2O <=> 2-Hydroxy-2,4-pentadienoate + Propanoate (R05366, EC 3.7.1.-). Catalysed by 2-hydroxy-6-oxo-octa-2,4-dienoate hydrolase: MN210_00475.
  2-Methylpropanoyl-CoA <=> 2-Methylprop-2-enoyl-CoA. 2-Methylpropanoyl-CoA + Acceptor <=> 2-Methylprop-2-enoyl-CoA + Reduced acceptor (R02661, EC 1.3.8.7). Catalysed by acyl-CoA dehydrogenase: MN210_18360.
  2-Methylprop-2-enoyl-CoA <=> (S)-3-Hydroxyisobutyryl-CoA. 2-Methylprop-2-enoyl-CoA + H2O <=> (S)-3-Hydroxyisobutyryl-CoA (R04224, EC 4.2.1.17). Catalysed by 3-hydroxyacyl-CoA dehydrogenase / enoyl-CoA hydratase / 3-hydroxybutyryl-CoA epimerase / enoyl-CoA isomerase: fadB.
  (S)-Methylmalonate semialdehyde <=> L-3-Aminoisobutanoate. L-3-Aminoisobutanoate + 2-Oxoglutarate <=> (S)-Methylmalonate semialdehyde + L-Glutamate (R04188, EC 2.6.1.22). Catalysed by 4-aminobutyrate aminotransferase / (S)-3-amino-2-methylpropionate transaminase / 5-aminovalerate transaminase: gabT.
  Maleylpyruvate <=> 3-Fumarylpyruvate (R03868, EC 5.2.1.4). Catalysed by maleylpyruvate isomerase: maiA (MN210_05060), maiA (MN210_05085).
  L-Phenylalanine <=> L-Tyrosine. Tetrahydrobiopterin + L-Phenylalanine + Oxygen <=> Dihydrobiopterin + L-Tyrosine + H2O (R01795, EC 1.14.16.1). Catalysed by phenylalanine-4-hydroxylase: phhA (MN210_18200).
  Itaconate <=> Itaconyl-CoA. ATP + Itaconate + CoA <=> ADP + Orthophosphate + Itaconyl-CoA (R02404, EC 6.2.1.5). Catalysed by succinyl-CoA synthetase alpha subunit: sucD; succinyl-CoA synthetase beta subunit: sucC.
  GTP <=> GMP. GTP + H2O <=> GMP + Diphosphate (R00426, EC 3.6.1.9). Catalysed by nucleoside triphosphate diphosphatase: mazG.
  GTP <=> Guanosine 3'-diphosphate 5'-triphosphate. ATP + GTP <=> AMP + Guanosine 3'-diphosphate 5'-triphosphate (R00429, EC 2.7.6.5). Catalysed by GTP pyrophosphokinase: MN210_02520.
  Guanosine 3'-diphosphate 5'-triphosphate <=> Guanosine 3',5'-bis(diphosphate). Guanosine 3'-diphosphate 5'-triphosphate + H2O <=> Guanosine 3',5'-bis(diphosphate) + Orthophosphate (R03409, EC 3.6.1.11, 3.6.1.40). Catalysed by exopolyphosphatase / guanosine-5'-triphosphate,3'-diphosphate pyrophosphatase: ppx (MN210_02195).
  dGTP <=> dGMP. dGTP + H2O <=> dGMP + Diphosphate (R01855, EC 3.6.1.-). Catalysed by XTP/dITP diphosphohydrolase: rdgB (MN210_02060).
  Tetrahydrofolate <=> 10-Formyltetrahydrofolate. 10-Formyltetrahydrofolate + H2O <=> Formate + Tetrahydrofolate (R00944, EC 3.5.1.10). Catalysed by formyltetrahydrofolate deformylase: purU (MN210_02735).
  Tetrahydrofolate <=> 10-Formyltetrahydrofolate. L-Methionyl-tRNA + 10-Formyltetrahydrofolate <=> Tetrahydrofolate + N-Formylmethionyl-tRNA (R03940, EC 2.1.2.9). Catalysed by methionyl-tRNA formyltransferase: fmt (MN210_16385).
  Tetrahydrofolate <=> 5,10-Methenyltetrahydrofolate. 5'-Phosphoribosylglycinamide + 5,10-Methenyltetrahydrofolate + H2O <=> 5'-Phosphoribosyl-N-formylglycinamide + Tetrahydrofolate (R04326, EC 2.1.2.2). Catalysed by phosphoribosylglycinamide formyltransferase 1: purN.
  AMP <=> Adenine. AMP + Diphosphate <=> Adenine + 5-Phospho-alpha-D-ribose 1-diphosphate (R00190, EC 2.4.2.7). Catalysed by adenine phosphoribosyltransferase: MN210_08710.
  ATP <=> AMP. ATP + H2O <=> AMP + Diphosphate (R00087, EC 3.6.1.9). Catalysed by nucleoside triphosphate diphosphatase: mazG.
  dADP <=> dAMP. ATP + dAMP <=> ADP + dADP (R01547, EC 2.7.4.3). Catalysed by adenylate kinase: adk.
  1-(5'-Phosphoribosyl)-5-amino-4-imidazolecarboxamide <=> 5-Amino-4-imidazolecarboxyamide. 1-(5'-Phosphoribosyl)-5-amino-4-imidazolecarboxamide + Diphosphate <=> 5-Amino-4-imidazolecarboxyamide + 5-Phospho-alpha-D-ribose 1-diphosphate (R04378, EC 2.4.2.7). Catalysed by adenine phosphoribosyltransferase: MN210_08710.
  Dimethylallyl diphosphate <=> tRNA containing 6-isopentenyladenosine. Dimethylallyl diphosphate + tRNA adenine <=> Diphosphate + tRNA containing 6-isopentenyladenosine (R01122, EC 2.5.1.75). Catalysed by tRNA dimethylallyltransferase: miaA (MN210_05635).
  CTP <=> CMP. CTP + H2O <=> CMP + Diphosphate (R00515, EC 3.6.1.9). Catalysed by nucleoside triphosphate diphosphatase: mazG.
  CDP <=> CMP. ATP + CMP <=> ADP + CDP (R00512, EC 2.7.4.25). Catalysed by CMP/dCMP kinase: cmk (MN210_10520).
  dCTP <=> dUTP. dCTP + H2O <=> dUTP + Ammonia (R02325, EC 3.5.4.13). Catalysed by dCTP deaminase: dcd (MN210_11525).
  dUDP <=> dUMP. ATP + dUMP <=> ADP + dUDP (R02098, EC 2.7.4.9). Catalysed by dTMP kinase: tmk.
  L-Serine <=> 5,10-Methylenetetrahydromethanopterin. L-Serine + 5,6,7,8-Tetrahydromethanopterin <=> 5,10-Methylenetetrahydromethanopterin + Glycine + H2O (R09099, EC 2.1.2.1). Catalysed by glycine hydroxymethyltransferase: glyA.
  Chitobiose <=> N-Acetyl-D-glucosamine. Chitobiose + H2O <=> 2 N-Acetyl-D-glucosamine (R00022, EC 3.2.1.52). Catalysed by beta-N-acetylhexosaminidase: nagZ (MN210_02090).
  Uroporphyrinogen I <=> Coproporphyrinogen I. Uroporphyrinogen I <=> Coproporphyrinogen I + 4 CO2 (R04972, EC 4.1.1.37). Catalysed by uroporphyrinogen decarboxylase: hemE.
  Hydroxyproline <=> L-1-Pyrroline-3-hydroxy-5-carboxylate. Hydroxyproline + NAD+ <=> L-1-Pyrroline-3-hydroxy-5-carboxylate + NADH + H+ (R03291, EC 1.5.1.2). Catalysed by pyrroline-5-carboxylate reductase: proC.
  Hydroxyproline <=> L-1-Pyrroline-3-hydroxy-5-carboxylate. Hydroxyproline + NADP+ <=> L-1-Pyrroline-3-hydroxy-5-carboxylate + NADPH + H+ (R03293, EC 1.5.1.2). Catalysed by pyrroline-5-carboxylate reductase: proC.
  UMP <=> UTP. UTP + H2O <=> UMP + Diphosphate (R00662, EC 3.6.1.9). Catalysed by nucleoside triphosphate diphosphatase: mazG.
  UMP <=> Uracil. UMP + Diphosphate <=> Uracil + 5-Phospho-alpha-D-ribose 1-diphosphate (R00966, EC 2.4.2.9). Catalysed by uracil phosphoribosyltransferase: upp (MN210_15585).
  Thiamin diphosphate <=> Thiamin monophosphate. Thiamin diphosphate + H2O <=> Thiamin monophosphate + Orthophosphate (R00615, EC 3.6.1.-). Catalysed by ribosome biogenesis GTPase / thiamine phosphate phosphatase: rsgA.
  Thiamin diphosphate <=> Thiamin triphosphate. Thiamin diphosphate + ADP <=> Thiamin triphosphate + AMP (R11319, EC 2.7.4.3). Catalysed by adenylate kinase: adk.
  Inositol 1-phosphate <=> myo-Inositol. Inositol 1-phosphate + H2O <=> myo-Inositol + Orthophosphate (R01185, EC 3.1.3.25). Catalysed by myo-inositol-1(or 4)-monophosphatase: MN210_02725.
  2-Polyprenyl-6-methoxy-1,4-benzoquinone <=> 2-Polyprenyl-3-methyl-6-methoxy-1,4-benzoquinone. 2-Polyprenyl-6-methoxy-1,4-benzoquinone + S-Adenosyl-L-methionine <=> 2-Polyprenyl-3-methyl-6-methoxy-1,4-benzoquinone + S-Adenosyl-L-homocysteine (R08774). Catalysed by demethylmenaquinone methyltransferase / 2-methoxy-6-polyprenyl-1,4-benzoquinol methylase: ubiE.
  2-Polyprenyl-3-methyl-6-methoxy-1,4-benzoquinone <=> 2-Polyprenyl-3-methyl-5-hydroxy-6-methoxy-1,4-benzoquinone. 2-Polyprenyl-3-methyl-6-methoxy-1,4-benzoquinone + Reduced acceptor + Oxygen <=> 2-Polyprenyl-3-methyl-5-hydroxy-6-methoxy-1,4-benzoquinone + Acceptor + H2O (R08775, EC 1.14.13.-). Catalysed by 3-demethoxyubiquinol 3-hydroxylase: coq7.
  Links Ubiquinol and Ubiquinone. 2 Ubiquinol + Oxygen + 4 H+ <=> 2 Ubiquinone + 2 H2O + 4 H+ (R11325, EC 7.1.1.7). Catalysed by cytochrome bd ubiquinol oxidase subunit I: MN210_02175; cytochrome bd ubiquinol oxidase subunit II: cydB (MN210_02180).
  Carboxynorspermidine <=> Norspermidine. Carboxynorspermidine <=> Norspermidine + CO2 (R09082, EC 4.1.1.96). Catalysed by carboxynorspermidine decarboxylase: nspC (MN210_11605).
  UDP-N-acetylmuramoyl-L-alanyl-gamma-D-glutamyl-meso-2,6-diaminopimelate <=> UDP-N-acetylmuramoyl-L-alanyl-D-glutamyl-6-carboxy-L-lysyl-D-alanyl-D-alanine. ATP + UDP-N-acetylmuramoyl-L-alanyl-gamma-D-glutamyl-meso-2,6-diaminopimelate + D-Alanyl-D-alanine <=> ADP + Orthophosphate + UDP-N-acetylmuramoyl-L-alanyl-D-glutamyl-6-carboxy-L-lysyl-D-alanyl-D-alanine (R04617, EC 6.3.2.10). Catalysed by UDP-N-acetylmuramoyl-tripeptide--D-alanyl-D-alanine ligase: murF (MN210_00935).
  UDP-N-acetylmuramoyl-L-alanyl-D-glutamyl-6-carboxy-L-lysyl-D-alanyl-D-alanine <=> Undecaprenyl-diphospho-N-acetylmuramoyl-L-alanyl-D-glutamyl-meso-2,6-diaminopimeloyl-D-alanyl-D-alanine. UDP-N-acetylmuramoyl-L-alanyl-D-glutamyl-6-carboxy-L-lysyl-D-alanyl-D-alanine + di-trans,poly-cis-Undecaprenyl phosphate <=> UMP + Undecaprenyl-diphospho-N-acetylmuramoyl-L-alanyl-D-glutamyl-meso-2,6-diaminopimeloyl-D-alanyl-D-alanine (R05630, EC 2.7.8.13). Catalysed by phospho-N-acetylmuramoyl-pentapeptide-transferase: mraY (MN210_00940).
  Undecaprenyl-diphospho-N-acetylmuramoyl-L-alanyl-D-glutamyl-meso-2,6-diaminopimeloyl-D-alanyl-D-alanine <=> Undecaprenyl-diphospho-N-acetylmuramoyl-(N-acetylglucosamine)-L-alanyl-D-glutamyl-meso-2,6-diaminopimeloyl-D-alanyl-D-alanine. Undecaprenyl-diphospho-N-acetylmuramoyl-L-alanyl-D-glutamyl-meso-2,6-diaminopimeloyl-D-alanyl-D-alanine + UDP-N-acetyl-alpha-D-glucosamine <=> Undecaprenyl-diphospho-N-acetylmuramoyl-(N-acetylglucosamine)-L-alanyl-D-glutamyl-meso-2,6-diaminopimeloyl-D-alanyl-D-alanine + UDP (R05032, EC 2.4.1.227). Catalysed by UDP-N-acetylglucosamine--N-acetylmuramyl-(pentapeptide) pyrophosphoryl-undecaprenol N-acetylglucosamine transferase: murG (MN210_03635).
  UDP-glucose <=> D-Glucose 1-phosphate. UDP-glucose + H2O <=> UMP + D-Glucose 1-phosphate (R00287, EC 3.6.1.9). Catalysed by nucleoside triphosphate diphosphatase: mazG.
  O-Succinyl-L-homoserine <=> L-Homocysteine. O-Succinyl-L-homoserine + Hydrogen sulfide <=> L-Homocysteine + Succinate (R01288, EC 2.5.1.-). Catalysed by O-succinylhomoserine sulfhydrylase: MN210_11675.
  3-Hydroxyanthranilate <=> Cinnavalininate. 2 3-Hydroxyanthranilate + 4 Oxygen <=> Cinnavalininate + 2 Superoxide + 2 Hydrogen peroxide + 2 H+ (R02670, EC 1.11.1.6). Catalysed by catalase: MN210_04540.
  Nicotinate D-ribonucleotide <=> Nicotinate. Nicotinate D-ribonucleotide + Diphosphate + ADP + Orthophosphate <=> Nicotinate + 5-Phospho-alpha-D-ribose 1-diphosphate + ATP + H2O + H+ (R01724, EC 6.3.4.21). Catalysed by nicotinate phosphoribosyltransferase: pncB (MN210_03960).
  Nicotinate D-ribonucleotide <=> Deamino-NAD+. Deamino-NAD+ + H2O <=> AMP + Nicotinate D-ribonucleotide (R03004, EC 3.6.1.9). Catalysed by nucleoside triphosphate diphosphatase: mazG.
  NAD+ <=> NADP+. NADPH + NAD+ <=> NADP+ + NADH (R00112, EC 1.6.1.1). Catalysed by NAD(P) transhydrogenase: sthA (MN210_06440).
  dGDP <=> dGMP. ATP + dGMP <=> ADP + dGDP (R02090, EC 2.7.4.8). Catalysed by guanylate kinase: gmk.
  dCDP <=> dCMP. ATP + dCMP <=> ADP + dCDP (R01665, EC 2.7.4.25). Catalysed by CMP/dCMP kinase: cmk.
  L-Alanine <=> D-Alanine (R00401, EC 5.1.1.1). Catalysed by alanine racemase: alr (MN210_05405).
  4-Guanidinobutanoate <=> 4-Aminobutanoate. 4-Guanidinobutanoate + H2O <=> 4-Aminobutanoate + Urea (R01990, EC 3.5.3.7). Catalysed by guanidinobutyrase: speB (MN210_10090).
  Indole <=> L-Tryptophan. L-Serine + Indole <=> L-Tryptophan + H2O (R00674, EC 4.2.1.20). Catalysed by tryptophan synthase alpha chain: trpA.
  Pyridoxal phosphate <=> Pyridoxamine phosphate. Pyridoxamine phosphate + H2O + Oxygen <=> Pyridoxal phosphate + Ammonia + Hydrogen peroxide (R00277, EC 1.4.3.5). Catalysed by pyridoxamine 5'-phosphate oxidase: pdxH.
  Tryptamine <=> Indole-3-acetaldehyde. Tryptamine + H2O + Oxygen <=> Indole-3-acetaldehyde + Ammonia + Hydrogen peroxide (R02173, EC 1.4.3.4). Catalysed by monoamine oxidase: MN210_16205.
  dTTP <=> dTMP. dTTP + H2O <=> dTMP + Diphosphate (R11323, EC 3.6.1.9). Catalysed by nucleoside triphosphate diphosphatase: mazG.
  7,8-Diaminononanoate <=> 8-Amino-7-(carboxyamino)nonanoate. 7,8-Diaminononanoate + CO2 <=> 8-Amino-7-(carboxyamino)nonanoate (R12933, EC 6.3.3.3). Catalysed by dethiobiotin synthetase: bioD.
  3-Hydroxypimeloyl-CoA <=> 3-Oxopimeloyl-CoA. 3-Hydroxypimeloyl-CoA + NAD+ <=> 3-Oxopimeloyl-CoA + NADH + H+ (R05305, EC 1.1.1.35). Catalysed by 3-hydroxyacyl-CoA dehydrogenase / enoyl-CoA hydratase / 3-hydroxybutyryl-CoA epimerase / enoyl-CoA isomerase: fadB.
  3-Oxopimeloyl-CoA <=> Glutaryl-CoA. 3-Oxopimeloyl-CoA + CoA <=> Glutaryl-CoA + Acetyl-CoA (R05586, EC 2.3.1.16). Catalysed by acetyl-CoA acyltransferase: fadA.
  Urea <=> HCO3-. Urea + 2 H2O <=> HCO3- + 2 Ammonia (R13420, EC 3.5.1.5). Catalysed by urease subunit gamma: ureA (MN210_04020).
  Tetrahydrobiopterin <=> 4a-Hydroxytetrahydrobiopterin. L-Phenylalanine + Tetrahydrobiopterin + Oxygen <=> L-Tyrosine + 4a-Hydroxytetrahydrobiopterin (R07211, EC 1.14.16.1). Catalysed by phenylalanine-4-hydroxylase: phhA.
  O-Acetyl-L-serine <=> S-Sulfo-L-cysteine. O-Acetyl-L-serine + Thiosulfate <=> S-Sulfo-L-cysteine + Acetate (R03132, EC 2.5.1.144). Catalysed by S-sulfo-L-cysteine synthase (O-acetyl-L-serine-dependent): cysM (MN210_02540).
  Tyramine <=> 4-Hydroxyphenylacetaldehyde. Tyramine + H2O + Oxygen <=> 4-Hydroxyphenylacetaldehyde + Ammonia + Hydrogen peroxide (R02382, EC 1.4.3.4). Catalysed by monoamine oxidase: MN210_16205.
  S-Formylglutathione <=> Formate. S-Formylglutathione + H2O <=> Formate + Glutathione (R00527, EC 3.1.2.12). Catalysed by S-formylglutathione hydrolase: fghA (MN210_04040).
  Trimethylamine <=> Trimethylamine N-oxide. Trimethylamine + 2 Ferricytochrome c + H2O <=> Trimethylamine N-oxide + 2 Ferrocytochrome c + 2 H+ (R02560, EC 1.7.2.3). Catalysed by trimethylamine-N-oxide reductase (cytochrome c): torA (MN210_17615).
  Dopamine <=> 3,4-Dihydroxyphenylacetaldehyde. Dopamine + H2O + Oxygen <=> 3,4-Dihydroxyphenylacetaldehyde + Ammonia + Hydrogen peroxide (R04300, EC 1.4.3.4). Catalysed by monoamine oxidase: MN210_16205.
  3-Methoxytyramine <=> 3-Methoxy-4-hydroxyphenylacetaldehyde. 3-Methoxytyramine + H2O + Oxygen <=> 3-Methoxy-4-hydroxyphenylacetaldehyde + Hydrogen peroxide + Ammonia (R04890, EC 1.4.3.4). Catalysed by monoamine oxidase: MN210_16205.
  5-Oxoproline <=> L-Glutamate. ATP + 5-Oxoproline + 2 H2O <=> ADP + Orthophosphate + L-Glutamate (R00251, EC 3.5.2.9). Catalysed by 5-oxoprolinase (ATP-hydrolysing) subunit A: pxpA (MN210_15255); 5-oxoprolinase (ATP-hydrolysing) subunit B: pxpB (MN210_19410).
  myo-Inositol 4-phosphate <=> myo-Inositol. myo-Inositol 4-phosphate + H2O <=> myo-Inositol + Orthophosphate (R01186, EC 3.1.3.25). Catalysed by myo-inositol-1(or 4)-monophosphatase: MN210_02725.
  Carboxyspermidine <=> Spermidine. Carboxyspermidine <=> Spermidine + CO2 (R09081, EC 4.1.1.96). Catalysed by carboxynorspermidine decarboxylase: nspC.
  L-Noradrenaline <=> 3,4-Dihydroxymandelaldehyde. L-Noradrenaline + H2O + Oxygen <=> 3,4-Dihydroxymandelaldehyde + Ammonia + Hydrogen peroxide (R02532, EC 1.4.3.4). Catalysed by monoamine oxidase: MN210_16205.
  3,4-Dihydroxymandelaldehyde <=> L-Adrenaline. L-Adrenaline + H2O + Oxygen <=> 3,4-Dihydroxymandelaldehyde + Methylamine + Hydrogen peroxide (R02919, EC 1.4.3.4). Catalysed by monoamine oxidase: MN210_16205.
  L-Metanephrine <=> 3-Methoxy-4-hydroxyphenylglycolaldehyde. L-Metanephrine + H2O + Oxygen <=> 3-Methoxy-4-hydroxyphenylglycolaldehyde + Hydrogen peroxide + Methylamine (R04894, EC 1.4.3.4). Catalysed by monoamine oxidase: MN210_16205.
  L-Normetanephrine <=> 3-Methoxy-4-hydroxyphenylglycolaldehyde. L-Normetanephrine + H2O + Oxygen <=> 3-Methoxy-4-hydroxyphenylglycolaldehyde + Ammonia + Hydrogen peroxide (R04893, EC 1.4.3.4). Catalysed by monoamine oxidase: MN210_16205.
  L-Glutamate 5-semialdehyde <=> L-Glutamate. L-Glutamate 5-semialdehyde + NAD+ + H2O <=> L-Glutamate + NADH + H+ (R00245, EC 1.2.1.88). Catalysed by RHH-type transcriptional regulator, proline utilization regulon repressor / proline dehydrogenase / delta 1-pyrroline-5-carboxylate dehydrogenase: putA.
  sn-Glycerol 3-phosphate <=> Glycerol. ATP + Glycerol <=> ADP + sn-Glycerol 3-phosphate (R00847, EC 2.7.1.30). Catalysed by glycerol kinase: glpK (MN210_11270).
  CDP-diacylglycerol <=> Phosphatidylglycerophosphate. CDP-diacylglycerol + sn-Glycerol 3-phosphate <=> CMP + Phosphatidylglycerophosphate (R01801, EC 2.7.8.5). Catalysed by CDP-diacylglycerol---glycerol-3-phosphate 3-phosphatidyltransferase: pgsA (MN210_03740).
  Phosphatidylglycerophosphate <=> Phosphatidylglycerol. Phosphatidylglycerophosphate + H2O <=> Phosphatidylglycerol + Orthophosphate (R02029, EC 3.1.3.27). Catalysed by phosphatidylglycerophosphatase A: MN210_15715.
  D-Glucose 6-phosphate <=> D-Fructose 6-phosphate (R00771, EC 5.3.1.9). Catalysed by glucose-6-phosphate isomerase: pgi.
  Glutathione <=> Cys-Gly. Glutathione + H2O <=> Cys-Gly + L-Glutamate (R00494, EC 3.4.19.13). Catalysed by gamma-glutamyltranspeptidase / glutathione hydrolase: ggt (MN210_08995).
  Cys-Gly <=> Glycine + L-Cysteine. Cys-Gly + H2O <=> L-Cysteine + Glycine (R00899, EC 3.4.11.2, 3.4.13.-). Catalysed by aminopeptidase N: pepN (MN210_06225); dipeptidase D: MN210_18195.
  Glutathione <=> (5-L-Glutamyl)-L-amino acid. Glutathione + L-Amino acid <=> Cys-Gly + (5-L-Glutamyl)-L-amino acid (R01262, EC 2.3.2.2). Catalysed by gamma-glutamyltranspeptidase / glutathione hydrolase: ggt.
  R-S-Glutathione <=> R-S-Cysteinylglycine. R-S-Glutathione + H2O <=> R-S-Cysteinylglycine + L-Glutamate (R03916, EC 2.3.2.2). Catalysed by gamma-glutamyltranspeptidase / glutathione hydrolase: ggt.
  R-S-Cysteinylglycine <=> S-Substituted L-cysteine. R-S-Cysteinylglycine + H2O <=> S-Substituted L-cysteine + Glycine (R04951, EC 3.4.11.2, 3.4.13.-). Catalysed by aminopeptidase N: pepN; dipeptidase D: MN210_18195.
  Glutathione disulfide <=> Glutathione. 2 Glutathione + NADP+ <=> Glutathione disulfide + NADPH + H+ (R00115, EC 1.8.1.7). Catalysed by glutathione reductase (NADPH): gorA (MN210_13860).
  L-Asparagine <=> L-Aspartate. ATP + L-Aspartate + L-Glutamine + H2O <=> AMP + Diphosphate + L-Asparagine + L-Glutamate (R00578, EC 6.3.5.4). Catalysed by asparagine synthase (glutamine-hydrolysing): asnB (MN210_17645).
  ITP <=> IMP. ITP + H2O <=> IMP + Diphosphate (R00720, EC 3.6.1.66). Catalysed by XTP/dITP diphosphohydrolase: rdgB; nucleoside triphosphate diphosphatase: mazG.
  ITP <=> IDP. ATP + IDP <=> ADP + ITP (R00722, EC 2.7.4.6). Catalysed by nucleoside-diphosphate kinase: ndk.
  Pyridoxal <=> Pyridoxamine. Pyridoxamine + H2O + Oxygen <=> Pyridoxal + Ammonia + Hydrogen peroxide (R01710, EC 1.4.3.5). Catalysed by pyridoxamine 5'-phosphate oxidase: pdxH.
  Pyridoxal <=> Pyridoxine. Pyridoxine + Oxygen <=> Pyridoxal + Hydrogen peroxide (R01711, EC 1.4.3.5). Catalysed by pyridoxamine 5'-phosphate oxidase: pdxH.
  (R)-S-Lactoylglutathione <=> (R)-Lactate. (R)-S-Lactoylglutathione + H2O <=> Glutathione + (R)-Lactate (R01736, EC 3.1.2.6). Catalysed by hydroxyacylglutathione hydrolase: gloB (MN210_09205).
  N-Methylhistamine <=> Methylimidazole acetaldehyde. N-Methylhistamine + H2O + Oxygen <=> Methylimidazole acetaldehyde + Ammonia + Hydrogen peroxide (R04674, EC 1.4.3.4). Catalysed by monoamine oxidase: MN210_16205.
  Nicotinamide D-ribonucleotide <=> NAD+. NAD+ + H2O <=> AMP + Nicotinamide D-ribonucleotide (R00103, EC 3.6.1.9). Catalysed by nucleoside triphosphate diphosphatase: mazG.
  Nicotinamide D-ribonucleotide <=> NAD+. ATP + Nicotinamide D-ribonucleotide <=> Diphosphate + NAD+ (R00137, EC 2.7.7.1, 2.7.7.18). Catalysed by nicotinate-nucleotide adenylyltransferase: nadD; HTH-type transcriptional regulator, transcriptional repressor of NAD biosynthesis genes: nadR.
  Nicotinamide-beta-riboside <=> Nicotinamide D-ribonucleotide. ATP + Nicotinamide-beta-riboside <=> ADP + Nicotinamide D-ribonucleotide (R02324, EC 2.7.1.22). Catalysed by HTH-type transcriptional regulator, transcriptional repressor of NAD biosynthesis genes: nadR.
  (R)-S-Lactoylglutathione <=> Methylglyoxal. (R)-S-Lactoylglutathione <=> Glutathione + Methylglyoxal (R02530, EC 4.4.1.5). Catalysed by lactoylglutathione lyase: gloA (MN210_02695).
  beta-D-Fructose 6-phosphate <=> alpha-D-Glucose 6-phosphate. alpha-D-Glucose 6-phosphate <=> beta-D-Fructose 6-phosphate (R02740, EC 5.3.1.9). Catalysed by glucose-6-phosphate isomerase: pgi.
  (3R)-3-Hydroxyacyl-[acyl-carrier protein] <=> trans-2,3-Dehydroacyl-[acyl-carrier protein]. (3R)-3-Hydroxyacyl-[acyl-carrier protein] <=> trans-2,3-Dehydroacyl-[acyl-carrier protein] + H2O (R10208, EC 4.2.1.59). Catalysed by 3-hydroxyacyl-[acyl-carrier-protein] dehydratase: fabZ.
  UDP-N-acetylmuramoyl-L-alanine <=> UDP-N-acetylmuramoyl-L-alanyl-D-glutamate. ATP + UDP-N-acetylmuramoyl-L-alanine + D-Glutamate <=> ADP + Orthophosphate + UDP-N-acetylmuramoyl-L-alanyl-D-glutamate (R02783, EC 6.3.2.9). Catalysed by UDP-N-acetylmuramoylalanine--D-glutamate ligase: murD (MN210_01145).
  UDP-N-acetylmuramoyl-L-alanyl-gamma-D-glutamyl-L-lysine <=> UDPMurNAc(oyl-L-Ala-D-gamma-Glu-L-Lys-D-Ala-D-Ala). ATP + UDP-N-acetylmuramoyl-L-alanyl-gamma-D-glutamyl-L-lysine + D-Alanyl-D-alanine <=> ADP + Orthophosphate + UDPMurNAc(oyl-L-Ala-D-gamma-Glu-L-Lys-D-Ala-D-Ala) (R04573, EC 6.3.2.10). Catalysed by UDP-N-acetylmuramoyl-tripeptide--D-alanyl-D-alanine ligase: murF.
  UDPMurNAc(oyl-L-Ala-D-gamma-Glu-L-Lys-D-Ala-D-Ala) <=> MurAc(oyl-L-Ala-D-gamma-Glu-L-Lys-D-Ala-D-Ala)-diphospho-undecaprenol. UDPMurNAc(oyl-L-Ala-D-gamma-Glu-L-Lys-D-Ala-D-Ala) + di-trans,poly-cis-Undecaprenyl phosphate <=> UMP + MurAc(oyl-L-Ala-D-gamma-Glu-L-Lys-D-Ala-D-Ala)-diphospho-undecaprenol (R05629, EC 2.7.8.13). Catalysed by phospho-N-acetylmuramoyl-pentapeptide-transferase: mraY.
  MurAc(oyl-L-Ala-D-gamma-Glu-L-Lys-D-Ala-D-Ala)-diphospho-undecaprenol <=> Undecaprenyl-diphospho-N-acetylmuramoyl-(N-acetylglucosamine)-L-alanyl-gamma-D-glutamyl-L-lysyl-D-alanyl-D-alanine. MurAc(oyl-L-Ala-D-gamma-Glu-L-Lys-D-Ala-D-Ala)-diphospho-undecaprenol + UDP-N-acetyl-alpha-D-glucosamine <=> Undecaprenyl-diphospho-N-acetylmuramoyl-(N-acetylglucosamine)-L-alanyl-gamma-D-glutamyl-L-lysyl-D-alanyl-D-alanine + UDP (R05662, EC 2.4.1.227). Catalysed by UDP-N-acetylglucosamine--N-acetylmuramyl-(pentapeptide) pyrophosphoryl-undecaprenol N-acetylglucosamine transferase: murG.
  XTP <=> Xanthosine 5'-phosphate. XTP + H2O <=> Xanthosine 5'-phosphate + Diphosphate (R02720, EC 3.6.1.66). Catalysed by XTP/dITP diphosphohydrolase: rdgB.
  5-Hydroxyindoleacetaldehyde <=> Serotonin. Serotonin + H2O + Oxygen <=> 5-Hydroxyindoleacetaldehyde + Ammonia + Hydrogen peroxide (R02908, EC 1.4.3.4). Catalysed by monoamine oxidase: MN210_16205.
  UDP-N-acetylmuramoyl-L-alanine <=> UDP-N-acetylmuramate. ATP + UDP-N-acetylmuramate + L-Alanine <=> ADP + Orthophosphate + UDP-N-acetylmuramoyl-L-alanine (R03193, EC 6.3.2.8). Catalysed by UDP-N-acetylmuramate--alanine ligase: murC (MN210_03640).
  Carbamate <=> Carbamoyl phosphate. ATP + Carbamate <=> ADP + Carbamoyl phosphate (R01395, EC 6.3.5.5). Catalysed by carbamoyl-phosphate synthase large subunit: carB; carbamoyl-phosphate synthase small subunit: carA.
  Aminoacetone <=> Methylglyoxal. Aminoacetone + H2O + Oxygen <=> Methylglyoxal + Ammonia + Hydrogen peroxide (R02529, EC 1.4.3.4). Catalysed by monoamine oxidase: MN210_16205.
  Glutaminyl-tRNA <=> L-Glutamyl-tRNA(Gln). Glutaminyl-tRNA + L-Glutamate + Orthophosphate + ADP <=> L-Glutamyl-tRNA(Gln) + L-Glutamine + ATP + H2O (R03905, EC 6.3.5.7). Catalysed by aspartyl-tRNA(Asn)/glutamyl-tRNA(Gln) amidotransferase subunit A: gatA (MN210_02750); aspartyl-tRNA(Asn)/glutamyl-tRNA(Gln) amidotransferase subunit B: gatB (MN210_02745); aspartyl-tRNA(Asn)/glutamyl-tRNA(Gln) amidotransferase subunit C: gatC (MN210_02755).
  3-Hydroxyisovaleryl-CoA <=> 3-Methylcrotonyl-CoA. 3-Hydroxyisovaleryl-CoA <=> 3-Methylcrotonyl-CoA + H2O (R04137, EC 4.2.1.17). Catalysed by 3-hydroxyacyl-CoA dehydrogenase / enoyl-CoA hydratase / 3-hydroxybutyryl-CoA epimerase / enoyl-CoA isomerase: fadB.
  (2S,3S)-3-Hydroxy-2-methylbutanoyl-CoA <=> 2-Methylacetoacetyl-CoA. (2S,3S)-3-Hydroxy-2-methylbutanoyl-CoA + NAD+ <=> 2-Methylacetoacetyl-CoA + NADH + H+ (R04203, EC 1.1.1.35). Catalysed by 3-hydroxyacyl-CoA dehydrogenase / enoyl-CoA hydratase / 3-hydroxybutyryl-CoA epimerase / enoyl-CoA isomerase: fadB.
  (2S,3S)-3-Hydroxy-2-methylbutanoyl-CoA <=> 2-Methylbut-2-enoyl-CoA. (2S,3S)-3-Hydroxy-2-methylbutanoyl-CoA <=> 2-Methylbut-2-enoyl-CoA + H2O (R04204, EC 4.2.1.17). Catalysed by 3-hydroxyacyl-CoA dehydrogenase / enoyl-CoA hydratase / 3-hydroxybutyryl-CoA epimerase / enoyl-CoA isomerase: fadB.
  2-Methylbut-2-enoyl-CoA <=> (S)-2-Methylbutanoyl-CoA. (S)-2-Methylbutanoyl-CoA + Acceptor <=> 2-Methylbut-2-enoyl-CoA + Reduced acceptor (R03172, EC 1.3.8.7). Catalysed by acyl-CoA dehydrogenase: MN210_18360.
  5-Hydroxykynurenamine <=> 4,6-Dihydroxyquinoline. 5-Hydroxykynurenamine + H2O + Oxygen <=> 4,6-Dihydroxyquinoline + Ammonia + Hydrogen peroxide + H2O (R04908, EC 1.4.3.4). Catalysed by monoamine oxidase: MN210_16205.
  Selenohomocysteine <=> L-Selenomethionine. Selenohomocysteine + 5-Methyltetrahydropteroyltri-L-glutamate <=> L-Selenomethionine + Tetrahydropteroyltri-L-glutamate (R09365, EC 2.1.1.13). Catalysed by 5-methyltetrahydrofolate--homocysteine methyltransferase: metH.
  L-Selenomethionine <=> Selenomethionyl-tRNA(Met). ATP + L-Selenomethionine + tRNA(Met) <=> AMP + Diphosphate + Selenomethionyl-tRNA(Met) (R04773, EC 6.1.1.10). Catalysed by methionyl-tRNA synthetase: metG (MN210_11575).
  (R)-Lipoate <=> Lipoyl-AMP. ATP + (R)-Lipoate <=> Diphosphate + Lipoyl-AMP (R07770, EC 6.3.1.20). Catalysed by lipoate---protein ligase: MN210_00495.
  (S)-2-Aminobutanoate <=> gamma-L-Glutamyl-L-2-aminobutyrate. ATP + L-Glutamate + (S)-2-Aminobutanoate <=> ADP + Orthophosphate + gamma-L-Glutamyl-L-2-aminobutyrate (R10993, EC 6.3.2.2). Catalysed by glutamate---cysteine ligase: gshA.
  gamma-L-Glutamyl-L-2-aminobutyrate <=> Ophthalmate. ATP + gamma-L-Glutamyl-L-2-aminobutyrate + Glycine <=> ADP + Orthophosphate + Ophthalmate (R10994, EC 6.3.2.3). Catalysed by glutathione synthase: gshB.
  (R)-Lipoate <=> Enzyme N6-(lipoyl)lysine. ATP + (R)-Lipoate + [Lipoyl-carrier protein]-L-lysine <=> Protein N6-(lipoyl)lysine + AMP + Diphosphate (R11143, EC 6.3.1.20). Catalysed by lipoate---protein ligase: MN210_00495.
  (R)-Lipoate <=> Lipoylprotein. ATP + (R)-Lipoate + Glycine cleavage system H <=> Lipoylprotein + AMP + Diphosphate (R12433, EC 6.3.1.20). Catalysed by lipoate---protein ligase: MN210_00495.
  Dihydrolipoate <=> Dihydrolipoyl-AMP. ATP + Dihydrolipoate <=> Dihydrolipoyl-AMP + Diphosphate (R12434). Catalysed by lipoate---protein ligase: MN210_00495.
  Acyl-[acyl-carrier protein] + Malonyl-[acyl-carrier protein] <=> 3-Oxoacyl-[acyl-carrier protein] + CO2 + Acyl-carrier protein (R02768, EC 2.3.1.179). Catalysed by 3-oxoacyl-[acyl-carrier-protein] synthase II: fabF.

## Other genes on the map
  ccoN (MN210_11780): cytochrome-c oxidase, cbb3-type subunit I [K00404; EC 7.1.1.9]
  ccoO (MN210_11785): cytochrome-c oxidase, cbb3-type subunit II [K00405]
  ccoP (MN210_11795): cytochrome-c oxidase, cbb3-type subunit III [K00406]
  MN210_11790: cytochrome c oxidase cbb3-type subunit IV [K00407]
  petA (MN210_05480): ubiquinol-cytochrome c reductase iron-sulfur subunit [K00411; EC 7.1.1.8]
  MN210_05475: ubiquinol-cytochrome c reductase cytochrome b subunit [K00412]
  MN210_05470: ubiquinol-cytochrome c reductase cytochrome c1 subunit [K00413]
  cydX (MN210_02185): cytochrome bd-I oxidase subunit CydX [K00424; EC 7.1.1.7]
  atpB (MN210_01205): F-type H+-transporting ATPase subunit a [K02108]
  atpE (MN210_01210): F-type H+-transporting ATPase subunit c [K02110]
  atpA (MN210_01225): F-type H+/Na+-transporting ATPase subunit alpha [K02111; EC 7.1.2.2, 7.2.2.1]
  atpD (MN210_01235): F-type H+/Na+-transporting ATPase subunit beta [K02112; EC 7.1.2.2, 7.2.2.1]
  atpG (MN210_01230): F-type H+-transporting ATPase subunit gamma [K02115]
  torC (MN210_01480): pentaheme c-type cytochrome TorC [K03532]
  torD (MN210_01500): molecular chaperone TorD [K03533]
  mtgA (MN210_19030): peptidoglycan glycosyltransferase [K03814; EC 2.4.99.28]
  mrcB (MN210_10755): penicillin-binding protein 1B [K05365; EC 2.4.99.28, 3.4.16.4]
  mrdA (MN210_16675): penicillin-binding protein 2 [K05515; EC 3.4.16.4]
  MN210_03175: cytochrome c [K08738]

This pathway is Metabolic pathways - Psychrobacter raelei.
KEGG pathway prae01100

## Modules complete in this genome
  Lysine biosynthesis, DAP dehydrogenase pathway, aspartate => lysine (M00526)
  Valine/isoleucine biosynthesis, pyruvate => valine / 2-oxobutanoate => isoleucine (M00019)
  Serine biosynthesis, glycerate-3P => serine (M00020)
  Shikimate pathway, phosphoenolpyruvate + erythrose-4P => chorismate (M00022)
  Tryptophan biosynthesis, chorismate => tryptophan (M00023)
  Phenylalanine biosynthesis, chorismate => phenylpyruvate => phenylalanine (M00024)
  Histidine biosynthesis, PRPP => histidine (M00026)
  Ornithine biosynthesis, glutamate => ornithine (M00028)
  De novo purine biosynthesis, PRPP + glutamine => IMP (M00048)
  Adenine ribonucleotide biosynthesis, IMP => ADP,ATP (M00049)
  Guanine ribonucleotide biosynthesis, IMP => GDP,GTP (M00050)
  Cytochrome c oxidase, cbb3-type (M00156)
  Deoxyribonucleotide biosynthesis, ADP/GDP/CDP/UDP => dATP/dGTP/dCTP/dUTP (M00053)
  CMP-KDO biosynthesis, ribulose-5P => CMP-KDO (M00063)
  Cytochrome bd ubiquinol oxidase (M00153)
  Histidine degradation, histidine => N-formiminoglutamate => glutamate (M00045)
  NADH:quinone oxidoreductase, prokaryotes (M00144)
  Succinate dehydrogenase, prokaryotes (M00149)
  Citrate cycle, first carbon oxidation, oxaloacetate => 2-oxoglutarate (M00010)
  Citrate cycle, second carbon oxidation, 2-oxoglutarate => oxaloacetate (M00011)
  Glyoxylate cycle (M00012)
  Glutathione biosynthesis, glutamate => glutathione (M00118)
  Pentose phosphate pathway, non-oxidative phase, fructose-6P => ribose-5P (M00007)
  Proline biosynthesis, glutamate => proline (M00015)
  Lysine biosynthesis, succinyl-DAP pathway, aspartate => lysine (M00016)
  Coenzyme A biosynthesis, pantothenate => CoA (M00120)
  Heme biosynthesis, plants and bacteria, glutamate => heme (M00121)
  Biotin biosynthesis, pimeloyl-ACP/CoA => biotin (M00123)
  Cytochrome bc1 complex respiratory unit (M00151)
  Dissimilatory nitrate reduction, nitrate => ammonia (M00530)
  Isoleucine biosynthesis, threonine => 2-oxobutanoate => isoleucine (M00570)
  F-type ATPase, prokaryotes and chloroplasts (M00157)
  Phosphate acetyltransferase-acetate kinase pathway, acetyl-CoA => acetate (M00579)
  Leucine biosynthesis, 2-oxoisovalerate => 2-oxoisocaproate (M00432)
  Fatty acid biosynthesis, elongation (M00083)
  CAM (Crassulacean acid metabolism), dark (M00168)
  beta-Oxidation (M00087)
  Phosphatidylethanolamine (PE) biosynthesis, PA => PS => PE (M00093)
  Lipoic acid biosynthesis, plants and bacteria, octanoyl-ACP => dihydrolipoyl-E2/H (M00881)
  Pyrimidine deoxyribonucleotide biosynthesis, UDP => dTTP (M00938)
  Proline degradation, proline => glutamate (M00970)
  UDP-GlcNAc biosynthesis, prokaryotes, Fru-6P => UDP-GlcNAc (M00909)
  Thiamine salvage pathway, HMP/HET => TMP (M00899)
  UDP-MurNAc biosynthesis, Fru-6P => UDP-MurNAc (M00995)
  PreQ1 biosynthesis, GTP => 7-Aminomethyl-7-deazaguanine (M00988)
  UDP-MurNAc biosynthesis, anhMurNAc => UDP-MurNAc (M00996)
  Methylcitrate cycle (M00982)
